Butanoate metabolism in Sarcina nov ERR2221381
Subsystem of AGORA2 Sarcina nov ERR2221381, a genome-scale metabolic model of Sarcina nov ERR2221381, version 2.01. It holds 3 reactions and 4 genes.

- crotonoyl-CoA(4-) + H+ + NADH <=> Butanoyl-CoA + NAD+ in the cytosol. acyl-CoA dehydrogenase (butanoyl-CoA) (EC 1.3.8.1), encoded by ERR2221381.contigs.RAST.CDS.2558.
- ATP + Butyrate <=> ADP + Butanoyl phosphate in the cytosol. Butyrate kinase, reversible (EC 2.7.2.7), encoded by ERR2221381.contigs.RAST.CDS.2722 or ERR2221381.contigs.RAST.CDS.2721.
- Acetoacetyl-CoA + H+ + NADPH <=> (S)-3-hydroxybutanoyl-CoA(4-) + NADP+ in the cytosol. acetoacetyl-CoA reductase (EC 1.1.1.36), encoded by ERR2221381.contigs.RAST.CDS.2555.

Genes: ERR2221381.contigs.RAST.CDS.2558, ERR2221381.contigs.RAST.CDS.2722, ERR2221381.contigs.RAST.CDS.2721, ERR2221381.contigs.RAST.CDS.2555